A KEGG organism pathway
Organism: Bacillus thuringiensis serovar chinensis CT-43 (Prokaryotes > Bacteria > Bacilli > Bacillus)
Projected from a reference pathway through KEGG orthologs, so not all of it need apply to this organism.

Interactions and regulation (reference wiring, genes placed by orthology)
  dltD/dltD2 binds dltB.
  dltC binds D-Alanine.

Genes
  cwlD (CT43_CH0144): spore-specific N-acetylmuramoyl-L-alanine amidase [K01448; EC 3.5.1.28]
  CT43_CH0858: S-layer protein/N-acetylmuramoyl-L-alanine amidase [K01448; EC 3.5.1.28]
  CT43_CH2172: sporulation-specific N-acetylmuramoyl-L-alanine amidase [K01448; EC 3.5.1.28]
  CT43_CH2815: N-acetylmuramoyl-L-alanine amidase [K01448; EC 3.5.1.28]
  CT43_CH3462: S-layer protein/N-acetylmuramoyl-L-alanine amidase [K01448; EC 3.5.1.28]
  CT43_CH4713: N-acetylmuramoyl-L-alanine amidase [K01448; EC 3.5.1.28]
  CT43_CH0725: protein erfK/srfK precursor [K19236]
  CT43_CH4163: protein erfK/srfK precursor [K19236]
  dltA (CT43_CH1301): D-alanine--D-alanyl carrier protein [K03367; EC 6.1.1.13]
  dltB (CT43_CH1300): protein dltB [K03739]
  dltC (CT43_CH1299): D-alanine--poly(phosphoribitol) ligase subunit 2 [K14188; EC 6.1.1.13]
  dltD (CT43_CH1298): protein dltD precursor [K03740]
  dltD2 (CT43_CH2841): protein dltD precursor [K03740]
  CT43_CH1393: lysyltransferase [K14205; EC 2.3.2.3]

This pathway is Cationic antimicrobial peptide (CAMP) resistance - Bacillus thuringiensis serovar chinensis CT-43.
KEGG pathway btc01503
Class: Human Diseases > Drug resistance: antimicrobial
